One subsystem of R_gnavus (DriesClose/Validation-PaRMMoSaHN), a genome-scale metabolic model of an organism or community that the file does not name: 23 reactions and 9 genes.

- L-Serine => Pyruvate + NH3 in the cytosol. L-serine ammonia-lyase (EC 4.3.1.19, 4.2.1.16), encoded by BPNJPA_06805 and BPNJPA_06810.
- H+ + 2 Pyruvate => CO2 + ALCTT in the cytosol. pyruvate:pyruvate acetaldehydetransferase (decarboxylating) (EC 2.2.1.6, 4.1.3.18), encoded by BPNJPA_04755 or BPNJPA_09125.
- ALCTT + TPP <=> Pyruvate + 2-Hydroxyethyl-ThPP in the cytosol. 2-Acetolactate pyruvate-lyase (carboxylating) (EC 2.2.1.6, 4.1.3.18), encoded by BPNJPA_04755 or BPNJPA_09125.
- H+ + Pyruvate + TPP => CO2 + 2-Hydroxyethyl-ThPP in the cytosol. pyruvate:thiamin diphosphate acetaldehydetransferase (decarboxylating) (EC 2.2.1.6, 4.1.3.18), encoded by BPNJPA_04755 or BPNJPA_09125.
- 2-Hydroxyethyl-ThPP + 2-Oxobutyrate <=> TPP + 2-Aceto-2-hydroxybutanoate in the cytosol. (S)-2-Aceto-2-hydroxybutanoate pyruvate-lyase (carboxylating) (EC 2.2.1.6, 4.1.3.18), encoded by BPNJPA_04755 or BPNJPA_09125.
- TPP + (2S)-2-hydroxy-2-methyl-3-oxobutanoate <=> Pyruvate + 2-Hydroxyethyl-ThPP in the cytosol. (S)-2-Acetolactate pyruvate-lyase (carboxylating) (EC 2.2.1.6, 4.1.3.18), encoded by BPNJPA_04755 or BPNJPA_09125.
- H+ + Pyruvate + 2-Oxobutyrate => CO2 + 2-Aceto-2-hydroxybutanoate in the cytosol. pyruvate:2-oxobutanoate acetaldehydetransferase (decarboxylating) (EC 2.2.1.6, 4.1.3.18), encoded by BPNJPA_04755 or BPNJPA_09125.
- 2-Aceto-2-hydroxybutanoate <=> (R)-3-Hydroxy-3-methyl-2-oxopentanoate in the cytosol. (S)-2-Aceto-2-hydroxybutanoate:NADP+ oxidoreductase (isomerizing) (EC 1.1.1.86, 1.1.1.89), encoded by BPNJPA_06410.
- NADP + 2,3-Dihydroxy-3-methylvalerate <=> H+ + NADPH + (R)-3-Hydroxy-3-methyl-2-oxopentanoate in the cytosol. (R)-2,3-Dihydroxy-3-methylpentanoate:NADP+ oxidoreductase (isomerizing) (EC 1.1.1.86, 1.1.1.89), encoded by BPNJPA_06410.
- H+ + NADPH + 2-Aceto-2-hydroxybutanoate <=> NADP + 2,3-Dihydroxy-3-methylvalerate in the cytosol. ketol-acid reductoisomerase (2-Acetolactate) (EC 1.1.1.86, 1.1.1.89), encoded by BPNJPA_06410.
- 2,3-Dihydroxy-3-methylvalerate => H2O + 3MOP in the cytosol. (R)-2,3-Dihydroxy-3-methylpentanoate hydro-lyase (EC 4.2.1.9), encoded by BPNJPA_06200 or BPNJPA_09130.
- 2-Oxoglutarate + L-Isoleucine <=> L-Glutamate + 3MOP in the cytosol. L-Isoleucine:2-oxoglutarate aminotransferase (EC 2.6.1.42), encoded by BPNJPA_04765.
- 2-Oxoglutarate + L-Leucine <=> L-Glutamate + 4MOP in the cytosol. L-Leucine:2-oxoglutarate aminotransferase (EC 2.6.1.42), encoded by BPNJPA_04765.
- 2-Oxoglutarate + L-Valine <=> L-Glutamate + 3-Methyl-2-oxobutanoate in the cytosol. L-Valine:2-oxoglutarate aminotransferase (EC 2.6.1.42), encoded by BPNJPA_04765.
- 2,3-Dihydroxy-3-methylvalerate => H2O + (R)-2-Oxo-3-methylpentanoate in the cytosol. dihydroxy-acid dehydratase (2,3-dihydroxy-3-methylpentanoate) (EC 4.2.1.9), encoded by BPNJPA_06200 or BPNJPA_09130.
- H+ + 2 Pyruvate => CO2 + (2S)-2-hydroxy-2-methyl-3-oxobutanoate in the cytosol. pyruvate:pyruvate acetaldehydetransferase (decarboxylating) (EC 2.2.1.6, 4.1.3.18), encoded by BPNJPA_04755 or BPNJPA_09125.
- NADP + (2R)-2,3-dihydroxy-3-methylbutanoate <=> H+ + NADPH + (2S)-2-hydroxy-2-methyl-3-oxobutanoate in the cytosol. (R)-2,3-Dihydroxy-3-methylbutanoate:NADP+ oxidoreductase (isomerizing) (EC 1.1.1.86, 1.1.1.89), encoded by BPNJPA_06410.
- (2S)-2-hydroxy-2-methyl-3-oxobutanoate <=> 2-Oxo-3-hydroxyisovalerate in the cytosol. (S)-2-Acetolactate methylmutase (EC 1.1.1.86, 1.1.1.89), encoded by BPNJPA_06410.
- NADP + 2,3-Dihydroxy-isovalerate <=> H+ + NADPH + 2-Oxo-3-hydroxyisovalerate in the cytosol. (R)-2,3-Dihydroxy-3-methylbutanoate:NADP+ oxidoreductase (isomerizing) (EC 1.1.1.86, 1.1.1.89), encoded by BPNJPA_06410.
- H+ + ALCTT + NADPH => NADP + 2,3-Dihydroxy-isovalerate in the cytosol. 2,3-Dihydroxy-3-methylbutanoate:NADP+ oxidoreductase (isomerizing) (EC 1.1.1.86, 1.1.1.89), encoded by BPNJPA_06410.
- 2,3-Dihydroxy-isovalerate => H2O + 3-Methyl-2-oxobutanoate in the cytosol. 2,3-Dihydroxy-3-methylbutanoate hydro-lyase (EC 4.2.1.9), encoded by BPNJPA_06200 or BPNJPA_09130.
- L-Threonine => NH3 + 2-Oxobutyrate in the cytosol. L-threonine ammonia-lyase (2-oxobutanoate-forming) (EC 4.3.1.19, 4.2.1.16), encoded by BPNJPA_08595.
- (2R)-2,3-dihydroxy-3-methylbutanoate => H2O + 3-Methyl-2-oxobutanoate in the cytosol. (R)-2,3-Dihydroxy-3-methylbutanoate hydro-lyase (EC 4.2.1.9), encoded by BPNJPA_06200 or BPNJPA_09130.

Genes: BPNJPA_04755, BPNJPA_09125, BPNJPA_06805, BPNJPA_06810, BPNJPA_08595, BPNJPA_04765, BPNJPA_06200, BPNJPA_09130, BPNJPA_06410

Subsystem: L-isoleucine biosynthesis I (from threonine)